Sulfur metabolism - Agarivorans sp. QJM3NY_29
KEGG pathway agaq00920
Organism: Agarivorans sp. QJM3NY_29 (Prokaryotes > Bacteria > other Gammaproteobacteria > Agarivorans)
The steps and any description are KEGG's general ones. This genome's genes are matched to them by orthology.
Only part of this genome's gene assignments is listed here.
Class: Metabolism > Energy metabolism

Sulfur is an essential element for life and the metabolism of organic sulfur compounds plays an important role in the global sulfur cycle. Sulfur occurs in various oxidation states ranging from +6 in sulfate to -2 in sulfide (H2S). Sulfate reduction can occur in both an energy consuming assimilatory pathway and an energy producing dissimilatory pathway. The assimilatory pathway, which is found in a wide range of organisms, produces reduced sulfur compounds for the biosynthesis of S-containing amino acids and does not lead to direct excretion of sulfide. In the dissimilatory pathway, which is restricted to obligatory anaerobic bacterial and archaeal lineages, sulfate (or sulfur) is the terminal electron acceptor of the respiratory chain producing large quantities of inorganic sulfide. Both pathways start from the activation of sulfate by reaction with ATP to form adenylyl sulfate (APS). In the assimilatory pathway APS is converted to 3'-phosphoadenylyl sulfate (PAPS) and then reduced to sulfite, and sulfite is further reduced to sulfide by the assimilatory sulfite reductase. In the dissimilatory pathway APS is directly reduced to sulfite, and sulfite is further reduced to sulfide by the dissimilatory sulfite reductase. The capacity for oxidation of sulfur is quite widespread among bacteria and archaea, comprising phototrophs and chemolithoautotrophs. The SOX (sulfur-oxidation) system is a well-known sulfur oxidation pathway and is found in both photosynthetic and non-photosynthetic sulfur-oxidizing bacteria. Green sulfur bacteria and purple sulfur bacteria carry out anoxygenic photosynthesis with reduced sulfur compounds such as sulfide and elemental sulfur, as well as thiosulfate (in some species with the SOX system), as the electron donor for photoautotrophic growth. In some chemolithoautotrophic sulfur oxidizers (such as Thiobacillus denitrificans), it has been suggested that dissimilatory sulfur reduction enzymes operate in the reverse direction, forming a sulfur oxidation pathway from sulfite to APS and then to sulfate.

Reactions:
Sulfate <=> Adenylyl sulfate. ATP + Sulfate <=> Diphosphate + Adenylyl sulfate (R00529, EC 2.7.7.4). Catalysed by sulfate adenylyltransferase subunit 2: cysD (ACRRS0_21590).
Sulfite <=> Hydrogen sulfide. Hydrogen sulfide + 3 NADP+ + 3 H2O <=> Sulfite + 3 NADPH + 3 H+ (R00858, EC 1.8.1.2). Catalysed by sulfite reductase (NADPH) hemoprotein beta-component: cysI (ACRRS0_03775).
